Glycolysis / Gluconeogenesis in Ruminiclostridium cellulolyticum H10
Subsystem of KBase model GCF_000022065.1, a genome-scale metabolic model of Ruminiclostridium cellulolyticum H10. It holds 13 reactions and 18 genes.
The model file names no subsystems; reactions are grouped by the subsystem or pathway that their identifiers have in BiGG, VMH, KEGG or MetaCyc, so a group may be only a fragment of its pathway.

1. D-Glyceraldehyde-3-phosphate:NAD+ oxidoreductase(phosphorylating) (rxn00781_c0), EC 1.2.1.12, 1.2.1.59
   NAD + Phosphate + Glyceraldehyde3-phosphate ⇌ NADH + H+ + 1,3-Bisphospho-D-glycerate  (cytosol)
   Genes: CCEL_RS11495
   KEGG R01061

2. ATP:3-phospho-D-glycerate 1-phosphotransferase (rxn01100_c0), EC 2.7.2.3
   ATP + 3-Phosphoglycerate ⇌ ADP + 1,3-Bisphospho-D-glycerate  (cytosol)
   Genes: CCEL_RS11420
   KEGG R01512

3. GTP:oxaloacetate carboxy-lyase (adding GTP;phosphoenolpyruvate-forming) (rxn00305_c0), EC 4.1.1.32
   Oxaloacetate + GTP ⇌ CO2 + GDP + Phosphoenolpyruvate  (cytosol)
   Genes: CCEL_RS01065
   KEGG R00431

4. ATP:pyruvate 2-O-phosphotransferase (rxn00148_c0), EC 2.7.1.40
   ATP + Pyruvate ⇌ ADP + Phosphoenolpyruvate + H+  (cytosol)
   Genes: CCEL_RS12995
   KEGG R00200

5. 2-phospho-D-glycerate hydro-lyase (phosphoenolpyruvate-forming) (rxn00459_c0), EC 4.2.1.11
   2-Phospho-D-glycerate ⇌ H2O + Phosphoenolpyruvate  (cytosol)
   Genes: CCEL_RS11390
   KEGG R00658

6. (S)-Lactate:NAD+ oxidoreductase (rxn00499_c0), EC 1.1.1.27
   NAD + L-Lactate ⇌ NADH + Pyruvate + H+  (cytosol)
   Genes: CCEL_RS00690 and CCEL_RS12580
   KEGG R00703

7. pyruvate:thiamin diphosphate acetaldehydetransferase (decarboxylating) (rxn00011_c0), EC 1.2.4.1, 2.2.1.6, 4.1.1.1
   Pyruvate + TPP + H+ → CO2 + 2-Hydroxyethyl-ThPP  (cytosol)
   Genes: CCEL_RS17250 and CCEL_RS17255 and CCEL_RS01515
   KEGG R00014

8. glycogen synthase (ADPGlc) (rxn08615_c0), EC 2.4.1.21
   ADPglucose + glycogen(n-1) ⇌ ADP + Glycogen  (cytosol)
   Genes: CCEL_RS09560 and CCEL_RS06700

9. ATP:beta-D-glucose 6-phosphotransferase (rxn01169_c0), EC 2.7.1.1, 2.7.1.2
   ATP + beta-D-Glucose ⇌ ADP + H+ + beta-D-Glucose 6-phosphate  (cytosol)
   Genes: CCEL_RS03560
   KEGG R01600

10. beta-D-Glucose 6-phosphate ketol-isomerase (rxn02380_c0), EC 5.3.1.9
   beta-D-Glucose 6-phosphate ⇌ D-fructose-6-phosphate  (cytosol)
   Genes: CCEL_RS07285
   KEGG R03321

11. alpha-D-Glucose 6-phosphate ketol-isomerase (rxn01977_c0), EC 5.1.3.15, 5.3.1.9
   D-glucose-6-phosphate ⇌ beta-D-Glucose 6-phosphate  (cytosol)
   Genes: CCEL_RS07285
   KEGG R02739

12. 2-Phospho-D-glycerate 2,3-phosphomutase (rxn01106_c0), EC 5.4.2.1, 5.4.2.11, 5.4.2.12
   2-Phospho-D-glycerate ⇌ 3-Phosphoglycerate  (cytosol)
   Genes: CCEL_RS11415
   KEGG R01518

13. Ethanol:NAD+ oxidoreductase (rxn00543_c0), EC 1.1.1.1, 1.1.1.71
   NAD + Ethanol ⇌ NADH + H+ + Acetaldehyde  (cytosol)
   Genes: CCEL_RS04540 and CCEL_RS05565 and CCEL_RS16040
   KEGG R00754

Genes: CCEL_RS12995, CCEL_RS11495, CCEL_RS01065, CCEL_RS07285, CCEL_RS00690, CCEL_RS12580, CCEL_RS09560, CCEL_RS06700, CCEL_RS03560, CCEL_RS11420, CCEL_RS11415, CCEL_RS04540, CCEL_RS05565, CCEL_RS16040, CCEL_RS17250, CCEL_RS17255, CCEL_RS01515, CCEL_RS11390